ecoli (jotech/gapseq): Entner-Doudoroff shunt
Organism: an organism or community that the file does not name
5 reactions and 3 genes.

1. 6-Phospho-D-gluconate hydro-lyase(2-dehydro-3-deoxy-6-phospho-D-gluconate-forming), EC 4.2.1.12
   6-Phospho-D-gluconate -> H2O + 2-Keto-3-deoxy-6-phosphogluconate  (cytosol)
   Genes: NP_416365.1 or YP_026248.1

2. 2-dehydro-3-deoxy-D-gluconate-6-phosphate D-glyceraldehyde-3-phosphate-lyase, EC 4.1.2.55, 4.1.2.14
   2-Keto-3-deoxy-6-phosphogluconate <-> Pyruvate + Glyceraldehyde3-phosphate  (cytosol)
   Genes: NP_416364.1

3. 2-dehydro-3-deoxy-D-galactonate-6-phosphate D-glyceraldehyde-3-phosphate-lyase (pyruvate-forming), EC 4.1.2.55, 4.1.2.14
   2-Dehydro-3-deoxy-D-galactonate 6-phosphate <-> Pyruvate + Glyceraldehyde3-phosphate  (cytosol)
   Genes: NP_416364.1

4. D-4-Hydroxy-2-oxoglutarate glyoxylate-lyase, EC 4.1.2.55, 4.1.2.14
   (2R)-2-hydroxy-4-oxopentanedioate <-> Pyruvate + Glyoxalate  (cytosol)
   Genes: NP_416364.1

5. 6-Phospho-D-gluconate hydro-lyase(2-dehydro-3-deoxy-6-phospho-D-gluconate-forming), EC 4.2.1.12
   6-Phospho-D-gluconate -> H2O + 2-Dehydro-3-deoxy-D-galactonate 6-phosphate  (cytosol)
   Genes: NP_416365.1 or YP_026248.1

Genes: NP_416364.1, NP_416365.1, YP_026248.1